SRR9205841.asm1 (Gibbons-Lab/2021_microbiome_course_data): PHAs Metabolism
Organism: an organism or community that the file does not name
96 reactions and 6 genes.
The model file names no subsystems; reactions are grouped by the subsystem or pathway that their identifiers have in BiGG, VMH, KEGG or MetaCyc, so a group may be only a fragment of its pathway.

1. 3 Hydroxyacyl ACPCoA Transacylase (3HAACOAT80)
   (R)-3-Hydroxyoctanoyl-[acyl-carrier protein] + Coenzyme A <=> Acyl carrier protein + (R)-Hydroxyoctanoyl-CoA  (cytosol)
   MetaNetX MNXR94875

2. 3 hydroxyacyl Coa dehydratase   3R  3 hydroxyoctanoyl CoA (RECOAH3)
   (R)-Hydroxyoctanoyl-CoA <=> H2O + Trans-Oct-2-enoyl-CoA  (cytosol)
   Genes: k141_76_44

3. R hydroxy acyl CoA thioesterase  C80 (RHACOAE80)
   (R)-Hydroxyoctanoyl-CoA + H2O => 3 hydroxyoctanoic acid + Coenzyme A + H+  (cytosol)
   Genes: k141_25_62

4. R 3 Hydroxyacid Acyl CoA Synthetase  C80 (ACSPHAC80)
   3 hydroxyoctanoic acid + ATP + Coenzyme A => (R)-Hydroxyoctanoyl-CoA + AMP + Diphosphate  (cytosol)
   Genes: k141_113_182 or k141_189_169 or k141_453_340

5. 3R  3 Hydroxyacyl CoANADP oxidoreductase (RHACOAR80), EC 1.1.1.36
   3-Oxooctanoyl-CoA + H+ + Nicotinamide adenine dinucleotide phosphate - reduced <=> (R)-Hydroxyoctanoyl-CoA + Nicotinamide adenine dinucleotide phosphate  (cytosol)
   Genes: k141_444_64
   MetaNetX MNXR104024

6. R 3 Hydroxyacid Acyl CoA Synthetase  C40 (ACSPHAC40)
   ATP + (R)-3-Hydroxybutanoate + Coenzyme A => (R)-3-Hydroxybutyryl-CoA + AMP + Diphosphate  (cytosol)
   Genes: k141_113_182 or k141_189_169 or k141_453_340

7. 3 Hydroxy 4 Acetylthiobutanoyl CoA Hydrolase (HATBH)
   3 Hydroxy 4 acetylthiobutanyl CoA + H2O => 3 Hydroxy 4 acetylthiobutanoic acid + Coenzyme A + H+  (cytosol)
   Genes: k141_25_62

8. 3R  3 Hydroxyacyl CoANADP oxidoreductase (RHACOAR100), EC 1.1.1.36
   3-Oxodecanoyl-CoA + H+ + Nicotinamide adenine dinucleotide phosphate - reduced <=> (R)-Hydroxydecanoyl-CoA + Nicotinamide adenine dinucleotide phosphate  (cytosol)
   Genes: k141_444_64
   MetaNetX MNXR104020

9. 3 hydroxyacyl Coa dehydratase   3R  3 hydroxydecanoyl CoA (RECOAH4)
   (R)-Hydroxydecanoyl-CoA <=> Trans-Dec-2-enoyl-CoA + H2O  (cytosol)
   Genes: k141_76_44

10. R hydroxy acyl CoA thioesterase  C100 (RHACOAE100)
   (R)-Hydroxydecanoyl-CoA + H2O => 3 hydroxydecanoic acid + Coenzyme A + H+  (cytosol)
   Genes: k141_25_62

11. R 3 Hydroxyacid Acyl CoA Synthetase  C100 (ACSPHAC100)
   3 hydroxydecanoic acid + ATP + Coenzyme A => (R)-Hydroxydecanoyl-CoA + AMP + Diphosphate  (cytosol)
   Genes: k141_113_182 or k141_189_169 or k141_453_340

12. 3R  3 Hydroxyacyl CoANADP oxidoreductase (RHACOAR101)
   3 oxo 4Z decenoyl CoA + H+ + Nicotinamide adenine dinucleotide phosphate - reduced <=> 3 Hydroxy 4Z decenoyl CoA + Nicotinamide adenine dinucleotide phosphate  (cytosol)
   Genes: k141_444_64

13. 3 hydroxyacyl Coa dehydratase   R  3 hydroxy  4Z  decenyl CoA (RECOAH26)
   3 Hydroxy 4Z decenoyl CoA <=> 2 trans 4 cis decadienoyl CoA + H2O  (cytosol)
   Genes: k141_76_44

14. R hydroxy phenyl acyl CoA thioesterase  C101 (RHACOAEP101)
   3 Hydroxy 4Z decenoyl CoA + H2O => 3 Hydroxy 4Z decenic acid + Coenzyme A + H+  (cytosol)
   Genes: k141_25_62

15. R 3 Hydroxyacid Acyl CoA Synthetase  C101 (ACSPHAC101)
   3 Hydroxy 4Z decenic acid + ATP + Coenzyme A => 3 Hydroxy 4Z decenoyl CoA + AMP + Diphosphate  (cytosol)
   Genes: k141_113_182 or k141_189_169 or k141_453_340

16. R  Hydroxyacyl CoANADP oxidoreductase (RHACOAR120)
   3-Oxododecanoyl-CoA + H+ + Nicotinamide adenine dinucleotide phosphate - reduced <=> (R)-3-Hydroxydodecanoyl-CoA + Nicotinamide adenine dinucleotide phosphate  (cytosol)
   Genes: k141_444_64
   Rhea 45848, 45849; MetaNetX MNXR104021

17. 3 hydroxyacyl Coa dehydratase   3R  3 hydroxydodecanoyl CoA (RECOAH5)
   (R)-3-Hydroxydodecanoyl-CoA <=> Trans-Dodec-2-enoyl-CoA + H2O  (cytosol)
   Genes: k141_76_44

18. R hydroxy acyl CoA thioesterase  C120 (RHACOAE120)
   (R)-3-Hydroxydodecanoyl-CoA + H2O => 3 Hydroxydodecanoic acid + Coenzyme A + H+  (cytosol)
   Genes: k141_25_62

19. R 3 Hydroxyacid Acyl CoA Synthetase  C120 (ACSPHAC120)
   3 Hydroxydodecanoic acid + ATP + Coenzyme A => (R)-3-Hydroxydodecanoyl-CoA + AMP + Diphosphate  (cytosol)
   Genes: k141_113_182 or k141_189_169 or k141_453_340

20. R  Hydroxyacyl CoANADP oxidoreductase (RHACOAR121d5)
   3 oxo 5Z dodedecenyl CoA + H+ + Nicotinamide adenine dinucleotide phosphate - reduced <=> (R)-Hydroxydodecanoyl-5-en-CoA + Nicotinamide adenine dinucleotide phosphate  (cytosol)
   Genes: k141_444_64

21. 3 hydroxyacyl Coa dehydratase   3R  3 hydroxy  5Z  dodedecenyl CoA (RECOAH22)
   (R)-Hydroxydodecanoyl-5-en-CoA <=> Trans cis dodedeca 2 5 dienoyl CoA + H2O  (cytosol)
   Genes: k141_76_44

22. R hydroxy acyl CoA thioesterase  C121 (RHACOAE121)
   (R)-Hydroxydodecanoyl-5-en-CoA + H2O => 3 Hydroxydodecanoic 5 en acid + Coenzyme A + H+  (cytosol)
   Genes: k141_25_62

23. R 3 Hydroxyacid Acyl CoA Synthetase  C121 (ACSPHAC121)
   3 Hydroxydodecanoic 5 en acid + ATP + Coenzyme A => (R)-Hydroxydodecanoyl-5-en-CoA + AMP + Diphosphate  (cytosol)
   Genes: k141_113_182 or k141_189_169 or k141_453_340

24. R  Hydroxyacyl CoANADP oxidoreductase (RHACOAR121d6)
   3 oxo 6Z dodedecenyl CoA + H+ + Nicotinamide adenine dinucleotide phosphate - reduced <=> 3 hydroxy 6Z dodedecenyl CoA + Nicotinamide adenine dinucleotide phosphate  (cytosol)
   Genes: k141_444_64

25. 3 hydroxyacyl Coa dehydratase   R  3 hydroxy  6Z  dodedecenyl CoA (RECOAH25)
   3 hydroxy 6Z dodedecenyl CoA <=> Trans cis dodedec 2 6 dienoyl CoA + H2O  (cytosol)
   Genes: k141_76_44

26. R hydroxy acyl CoA thioesterase  C121d6 (RHACOAE121d6)
   3 hydroxy 6Z dodedecenyl CoA + H2O => 3 Hydroxydodecanoic 6 en acid + Coenzyme A + H+  (cytosol)
   Genes: k141_25_62

27. R 3 Hydroxyacid Acyl CoA Synthetase  C121d6 (ACSPHAC121d6)
   3 Hydroxydodecanoic 6 en acid + ATP + Coenzyme A => 3 hydroxy 6Z dodedecenyl CoA + AMP + Diphosphate  (cytosol)
   Genes: k141_113_182 or k141_189_169 or k141_453_340

28. 3R  3 Hydroxyacyl CoANADP oxidoreductase (RHACOAR140), EC 1.1.1.36
   3-Oxotetradecanoyl-CoA + H+ + Nicotinamide adenine dinucleotide phosphate - reduced <=> (R)-3-hydroxytetradecanoyl-coa + Nicotinamide adenine dinucleotide phosphate  (cytosol)
   Genes: k141_444_64
   MetaNetX MNXR104022

29. 3 hydroxyacyl Coa dehydratase   3R  3 hydroxytetradecanoyl CoA (RECOAH6)
   (R)-3-hydroxytetradecanoyl-coa <=> H2O + Trans-Tetradec-2-enoyl-CoA  (cytosol)
   Genes: k141_76_44

30. R hydroxy acyl CoA thioesterase  C140 (RHACOAE140)
   (R)-3-hydroxytetradecanoyl-coa + H2O => 3 Hydroxytetradecanoic acid + Coenzyme A + H+  (cytosol)
   Genes: k141_25_62

31. R 3 Hydroxyacid Acyl CoA Synthetase  C140 (ACSPHAC140)
   3 Hydroxytetradecanoic acid + ATP + Coenzyme A => (R)-3-hydroxytetradecanoyl-coa + AMP + Diphosphate  (cytosol)
   Genes: k141_113_182 or k141_189_169 or k141_453_340

32. R  Hydroxyacyl CoANADP oxidoreductase (RHACOAR141d5)
   3 oxo 5Z tetradecenyl CoA + H+ + Nicotinamide adenine dinucleotide phosphate - reduced <=> 3 hydroxy 5Z tetradecenyl CoA + Nicotinamide adenine dinucleotide phosphate  (cytosol)
   Genes: k141_444_64

33. 3 hydroxyacyl Coa dehydratase   3R  3 hydroxy  5Z  tetradecenyl CoA (RECOAH23)
   3 hydroxy 5Z tetradecenyl CoA <=> H2O + Trans cis tetradeca 2 5 dienoyl CoA  (cytosol)
   Genes: k141_76_44

34. R hydroxy acyl CoA thioesterase  C141 (RHACOAE141d5)
   3 hydroxy 5Z tetradecenyl CoA + H2O => 3 hydroxy 5Z tetradecenic acid + Coenzyme A + H+  (cytosol)
   Genes: k141_25_62

35. R 3 Hydroxyacid Acyl CoA Synthetase  C141 (ACSPHAC141d5)
   3 hydroxy 5Z tetradecenic acid + ATP + Coenzyme A => 3 hydroxy 5Z tetradecenyl CoA + AMP + Diphosphate  (cytosol)
   Genes: k141_113_182 or k141_189_169 or k141_453_340

36. R  Hydroxyacyl CoANADP oxidoreductase (RHACOAR141d7)
   3 oxo 7Z tetradecenyl CoA + H+ + Nicotinamide adenine dinucleotide phosphate - reduced <=> (R)-3-hydroxy-cis-myristol-7-eoyl-CoA + Nicotinamide adenine dinucleotide phosphate  (cytosol)
   Genes: k141_444_64

37. 3 hydroxyacyl Coa dehydratase   3R  3 hydroxy  7Z  tetradecenyl CoA (RECOAH21)
   (R)-3-hydroxy-cis-myristol-7-eoyl-CoA <=> H2O + Trans cis tetradeca 2 7 dienoyl CoA  (cytosol)
   Genes: k141_76_44

38. R hydroxy acyl CoA thioesterase  C141 (RHACOAE141)
   (R)-3-hydroxy-cis-myristol-7-eoyl-CoA + H2O => 3 hydroxy cis myristol 7 en + Coenzyme A + H+  (cytosol)
   Genes: k141_25_62

39. R 3 Hydroxyacid Acyl CoA Synthetase  C141 (ACSPHAC141)
   3 hydroxy cis myristol 7 en + ATP + Coenzyme A => (R)-3-hydroxy-cis-myristol-7-eoyl-CoA + AMP + Diphosphate  (cytosol)
   Genes: k141_113_182 or k141_189_169 or k141_453_340

40. R  Hydroxyacyl CoANADP oxidoreductase (RHACOAR142)
   3 oxo 5Z 8Z tetradec dienyl CoA + H+ + Nicotinamide adenine dinucleotide phosphate - reduced <=> 3 hydroxy 5Z 8Z tetradecedienyl CoA + Nicotinamide adenine dinucleotide phosphate  (cytosol)
   Genes: k141_444_64

41. 3 hydroxyacyl Coa dehydratase   3R  3 hydroxy 5Z 8Z  tetradecedienyl CoA (RECOAH24)
   3 hydroxy 5Z 8Z tetradecedienyl CoA <=> H2O + Trans cis cis tetradec 2 5 8 trienoyl CoA  (cytosol)
   Genes: k141_76_44

42. R hydroxy acyl CoA thioesterase  C142 (RHACOAE142)
   3 hydroxy 5Z 8Z tetradecedienyl CoA + H2O => 3 hydroxy 5Z 8Z tetradecedienic acid + Coenzyme A + H+  (cytosol)
   Genes: k141_25_62

43. R 3 Hydroxyacid Acyl CoA Synthetase  C142 (ACSPHAC142)
   3 hydroxy 5Z 8Z tetradecedienic acid + ATP + Coenzyme A => 3 hydroxy 5Z 8Z tetradecedienyl CoA + AMP + Diphosphate  (cytosol)
   Genes: k141_113_182 or k141_189_169 or k141_453_340

44. 3R  3 Hydroxyacyl CoANADP oxidoreductase (RHACOAR60), EC 1.1.1.36
   3-Oxohexanoyl-CoA + H+ + Nicotinamide adenine dinucleotide phosphate - reduced <=> (R)-Hydroxyhexanoyl-CoA + Nicotinamide adenine dinucleotide phosphate  (cytosol)
   Genes: k141_444_64
   MetaNetX MNXR104023

45. 3 hydroxyacyl Coa dehydratase   3R  3 hydroxyhexanoyl CoA (RECOAH2)
   (R)-Hydroxyhexanoyl-CoA <=> H2O + Trans-Hex-2-enoyl-CoA  (cytosol)
   Genes: k141_76_44

46. R hydroxy acyl CoA thioesterase  C60 (RHACOAE60)
   (R)-Hydroxyhexanoyl-CoA + H2O => 3 hydroxyhexanoic acid + Coenzyme A + H+  (cytosol)
   Genes: k141_25_62

47. R 3 Hydroxyacid Acyl CoA Synthetase  C60 (ACSPHAC60)
   3 hydroxyhexanoic acid + ATP + Coenzyme A => (R)-Hydroxyhexanoyl-CoA + AMP + Diphosphate  (cytosol)
   Genes: k141_113_182 or k141_189_169 or k141_453_340

48. 3R  3 Hydroxyacyl CoANADP oxidoreductase (RHACOAR70)
   3 oxoheptanoyl CoA + H+ + Nicotinamide adenine dinucleotide phosphate - reduced <=> 3 Hydroxyheptanoyl CoA + Nicotinamide adenine dinucleotide phosphate  (cytosol)
   Genes: k141_444_64

49. 3 hydroxyacyl Coa dehydratase   3R  3 hydroxyheptanoyl CoA (RECOAH9)
   3 Hydroxyheptanoyl CoA <=> H2O + Hep 2 enoyl CoA  (cytosol)
   Genes: k141_76_44

50. R hydroxy acyl CoA thioesterase  C70 (RHACOAE70)
   3 Hydroxyheptanoyl CoA + H2O => 3 hydroxyheptanoic acid + Coenzyme A + H+  (cytosol)
   Genes: k141_25_62

51. R 3 Hydroxyacid Acyl CoA Synthetase  C70 (ACSPHAC70)
   3 hydroxyheptanoic acid + ATP + Coenzyme A => 3 Hydroxyheptanoyl CoA + AMP + Diphosphate  (cytosol)
   Genes: k141_113_182 or k141_189_169 or k141_453_340

52. 3R  3 Hydroxyacyl CoANADP oxidoreductase (RHACOAR90)
   3 Oxononanoyl CoA + H+ + Nicotinamide adenine dinucleotide phosphate - reduced <=> 3 Hydroxynonanoyl CoA + Nicotinamide adenine dinucleotide phosphate  (cytosol)
   Genes: k141_444_64

53. 3 hydroxyacyl Coa dehydratase   3R  3 hydroxynonanoyl CoA (RECOAH10)
   3 Hydroxynonanoyl CoA <=> H2O + Nona 2 enoyl CoA  (cytosol)
   Genes: k141_76_44

54. R hydroxy acyl CoA thioesterase  C90 (RHACOAE90)
   3 Hydroxynonanoyl CoA + H2O => 3 hydroxynonanoic acid + Coenzyme A + H+  (cytosol)
   Genes: k141_25_62

55. R 3 Hydroxyacid Acyl CoA Synthetase  C90 (ACSPHAC90)
   3 hydroxynonanoic acid + ATP + Coenzyme A => 3 Hydroxynonanoyl CoA + AMP + Diphosphate  (cytosol)
   Genes: k141_113_182 or k141_189_169 or k141_453_340

56. R  Hydroxyacyl CoANADP oxidoreductase (RHACOARP100)
   3 Oxophenyldecanoyl CoA + H+ + Nicotinamide adenine dinucleotide phosphate - reduced <=> 3 Hydroxyphenyldecanoyl CoA + Nicotinamide adenine dinucleotide phosphate  (cytosol)
   Genes: k141_444_64

57. 3 hydroxyacyl Coa dehydratase   3R  3 hydroxyphenyldecanoyl CoA (RECOAH11)
   3 Hydroxyphenyldecanoyl CoA <=> H2O + Phenyl deca 2 enoyl CoA  (cytosol)
   Genes: k141_76_44

58. R hydroxy phenyl acyl CoA thioesterase  Phenyl C100 (RHACOAEP100)
   3 Hydroxyphenyldecanoyl CoA + H2O => 3 Hydroxy 10 phenyldecanoic acid + Coenzyme A + H+  (cytosol)
   Genes: k141_25_62

59. R 3 Hydroxyacid Acyl CoA Synthetase  Phenyl C100 (ACSPHACP100)
   3 Hydroxy 10 phenyldecanoic acid + ATP + Coenzyme A => 3 Hydroxyphenyldecanoyl CoA + AMP + Diphosphate  (cytosol)
   Genes: k141_113_182 or k141_453_340

60. R  Hydroxyacyl CoANADP oxidoreductase (RHACOARP40)
   3 Oxophenylbutanoyl CoA + H+ + Nicotinamide adenine dinucleotide phosphate - reduced <=> 3 Hydroxyphenylbutanoyl CoA + Nicotinamide adenine dinucleotide phosphate  (cytosol)
   Genes: k141_444_64

61. 3 hydroxyacyl Coa dehydratase   3R  3 hydroxyphenylbutanoyl CoA (RECOAH17)
   3 Hydroxyphenylbutanoyl CoA <=> H2O + 4 Phenyl but 2 enoyl CoA  (cytosol)
   Genes: k141_76_44

62. R hydroxy phenyl acyl CoA thioesterase  Phenyl C40 (RHACOAEP40)
   3 Hydroxyphenylbutanoyl CoA + H2O => 3 Hydroxyphenylbutanoic acid + Coenzyme A + H+  (cytosol)
   Genes: k141_25_62

63. R 3 Hydroxyacid Acyl CoA Synthetase  Phenyl C40 (ACSPHACP40)
   3 Hydroxyphenylbutanoic acid + ATP + Coenzyme A => 3 Hydroxyphenylbutanoyl CoA + AMP + Diphosphate  (cytosol)
   Genes: k141_113_182 or k141_453_340

64. R  Hydroxyacyl CoANADP oxidoreductase (RHACOARP50)
   3 Oxophenylpentanoyl CoA + H+ + Nicotinamide adenine dinucleotide phosphate - reduced <=> 3 Hydroxyphenylpentanoyl CoA + Nicotinamide adenine dinucleotide phosphate  (cytosol)
   Genes: k141_444_64

65. 3 hydroxyacyl Coa dehydratase   3R  3 hydroxyphenylpentanoyl CoA (RECOAH16)
   3 Hydroxyphenylpentanoyl CoA <=> H2O + Phenyl pent 2 enoyl CoA  (cytosol)
   Genes: k141_76_44

66. R hydroxy phenyl acyl CoA thioesterase  Phenyl C50 (RHACOAEP50)
   3 Hydroxyphenylpentanoyl CoA + H2O => 3 Hydroxy 5 phenylpentanoic acic + Coenzyme A + H+  (cytosol)
   Genes: k141_25_62

67. R 3 Hydroxyacid Acyl CoA Synthetase  Phenyl C50 (ACSPHACP50)
   3 Hydroxy 5 phenylpentanoic acic + ATP + Coenzyme A => 3 Hydroxyphenylpentanoyl CoA + AMP + Diphosphate  (cytosol)
   Genes: k141_113_182 or k141_453_340

68. R  Hydroxyacyl CoANADP oxidoreductase (RHACOARP60)
   3 Oxophenylhexanoyl CoA + H+ + Nicotinamide adenine dinucleotide phosphate - reduced <=> 3 Hydroxyphenylhexanoyl CoA + Nicotinamide adenine dinucleotide phosphate  (cytosol)
   Genes: k141_444_64

69. 3 hydroxyacyl Coa dehydratase   3R  3 hydroxyphenylhexanoyl CoA (RECOAH15)
   3 Hydroxyphenylhexanoyl CoA <=> H2O + Phenyl hexa 2 enoyl CoA  (cytosol)
   Genes: k141_76_44

70. R hydroxy phenyl acyl CoA thioesterase  Phenyl C60 (RHACOAEP60)
   3 Hydroxyphenylhexanoyl CoA + H2O => 3 Hydroxy 6 phenylhexanoic acid + Coenzyme A + H+  (cytosol)
   Genes: k141_25_62

71. R 3 Hydroxyacid Acyl CoA Synthetase  Phenyl C60 (ACSPHACP60)
   3 Hydroxy 6 phenylhexanoic acid + ATP + Coenzyme A => 3 Hydroxyphenylhexanoyl CoA + AMP + Diphosphate  (cytosol)
   Genes: k141_113_182 or k141_453_340

72. R  Hydroxyacyl CoANADP oxidoreductase (RHACOARP70)
   3 Oxophenylheptanoyl CoA + H+ + Nicotinamide adenine dinucleotide phosphate - reduced <=> 3 Hydroxyphenylheptanoyl CoA + Nicotinamide adenine dinucleotide phosphate  (cytosol)
   Genes: k141_444_64

73. 3 hydroxyacyl Coa dehydratase   3R  3 hydroxyphenylheptanoyl CoA (RECOAH14)
   3 Hydroxyphenylheptanoyl CoA <=> H2O + Phenyl hepta 2 enoyl CoA  (cytosol)
   Genes: k141_76_44

74. R hydroxy phenyl acyl CoA thioesterase  Phenyl C70 (RHACOAEP70)
   3 Hydroxyphenylheptanoyl CoA + H2O => 3 Hydroxy 7 phenylheptanoic acid + Coenzyme A + H+  (cytosol)
   Genes: k141_25_62

75. R 3 Hydroxyacid Acyl CoA Synthetase  Phenyl C70 (ACSPHACP70)
   3 Hydroxy 7 phenylheptanoic acid + ATP + Coenzyme A => 3 Hydroxyphenylheptanoyl CoA + AMP + Diphosphate  (cytosol)
   Genes: k141_113_182 or k141_453_340

76. R  Hydroxyacyl CoANADP oxidoreductase (RHACOARP80)
   3 Oxophenyloctanoyl CoA + H+ + Nicotinamide adenine dinucleotide phosphate - reduced <=> 3 Hydroxyphenyloctanoyl CoA + Nicotinamide adenine dinucleotide phosphate  (cytosol)
   Genes: k141_444_64

77. 3 hydroxyacyl Coa dehydratase   3R  3 hydroxyphenyloctanoyl CoA (RECOAH13)
   3 Hydroxyphenyloctanoyl CoA <=> H2O + Phenyl octa 2 enoyl CoA  (cytosol)
   Genes: k141_76_44

78. R hydroxy phenyl acyl CoA thioesterase  Phenyl C80 (RHACOAEP80)
   3 Hydroxyphenyloctanoyl CoA + H2O => 3 Hydroxy 8 phenyloctanoic acid + Coenzyme A + H+  (cytosol)
   Genes: k141_25_62

79. R 3 Hydroxyacid Acyl CoA Synthetase  Phenyl C80 (ACSPHACP80)
   3 Hydroxy 8 phenyloctanoic acid + ATP + Coenzyme A => 3 Hydroxyphenyloctanoyl CoA + AMP + Diphosphate  (cytosol)
   Genes: k141_113_182 or k141_453_340

80. R  Hydroxyacyl CoANADP oxidoreductase (RHACOARP90)
   3 Oxophenylnonanoyl CoA + H+ + Nicotinamide adenine dinucleotide phosphate - reduced <=> 3 Hydroxyphenylnonanoyl CoA + Nicotinamide adenine dinucleotide phosphate  (cytosol)
   Genes: k141_444_64

81. 3 hydroxyacyl Coa dehydratase   3R  3 hydroxyphenylnonanoyl CoA (RECOAH12)
   3 Hydroxyphenylnonanoyl CoA <=> H2O + Phenyl nona 2 enoyl CoA  (cytosol)
   Genes: k141_76_44

82. R hydroxy phenyl acyl CoA thioesterase  Phenyl C90 (RHACOAEP90)
   3 Hydroxyphenylnonanoyl CoA + H2O => 3 Hydroxy 9 phenylnonanoic acid + Coenzyme A + H+  (cytosol)
   Genes: k141_25_62

83. R 3 Hydroxyacid Acyl CoA Synthetase  Phenyl C90 (ACSPHACP90)
   3 Hydroxy 9 phenylnonanoic acid + ATP + Coenzyme A => 3 Hydroxyphenylnonanoyl CoA + AMP + Diphosphate  (cytosol)
   Genes: k141_113_182 or k141_453_340

84. R  Hydroxyacyl CoANADP oxidoreductase (RHACOART60)
   3 Oxo 6 acetylthiohexanoyl CoA + H+ + Nicotinamide adenine dinucleotide phosphate - reduced <=> 3 Hydroxy 6 acetylthiohexanoyl CoA + Nicotinamide adenine dinucleotide phosphate  (cytosol)
   Genes: k141_444_64

85. 3 hydroxyacyl Coa dehydratase   3R  3 hydroxy 6 acetylthiohexanoyl CoA (RECOAH19)
   3 Hydroxy 6 acetylthiohexanoyl CoA <=> 6 acetylthiohex 2 enoyl CoA + H2O  (cytosol)
   Genes: k141_76_44

86. R hydroxy acetylthio acyl CoA thioesterase  Acetylthio C60 (RHACOAET60)
   3 Hydroxy 6 acetylthiohexanoyl CoA + H2O => 3 Hydroxy 6acetylthiohexanoic acid + Coenzyme A + H+  (cytosol)
   Genes: k141_25_62

87. R 3 Hydroxyacid Acyl CoA Synthetase  Acetylthio C60 (ACSPHACT60)
   3 Hydroxy 6acetylthiohexanoic acid + ATP + Coenzyme A => 3 Hydroxy 6 acetylthiohexanoyl CoA + AMP + Diphosphate  (cytosol)
   Genes: k141_113_182 or k141_453_340

88. R 3 Hydroxyacid Acyl CoA Synthetase  C160 (ACSPHAC160)
   3 Hydroxyhexadecanoic acid + ATP + Coenzyme A => 3 Hydroxyhexadecanoyl CoA + AMP + Diphosphate  (cytosol)
   Genes: k141_113_182 or k141_189_169 or k141_453_340

89. 3 hydroxyacyl Coa dehydratase   3R  3 hydroxyhexadecanoyl CoA (RECOAH7)
   3 Hydroxyhexadecanoyl CoA <=> H2O + Trans-Hexadec-2-enoyl-CoA  (cytosol)
   Genes: k141_76_44

90. R hydroxy acyl CoA thioesterase  C160 (RHACOAE160)
   3 Hydroxyhexadecanoyl CoA + H2O => 3 Hydroxyhexadecanoic acid + Coenzyme A + H+  (cytosol)
   Genes: k141_25_62

91. R 3 Hydroxyacid Acyl CoA Synthetase  C50 (ACSPHAC50)
   3 Hydroxypentanoic acid + ATP + Coenzyme A => 3 Hydroxpypentoyl CoA + AMP + Diphosphate  (cytosol)
   Genes: k141_113_182 or k141_189_169 or k141_453_340

92. 3 hydroxyacyl Coa dehydratase   3R  3 hydroxypentanoyl CoA (RECOAH8)
   3 Hydroxpypentoyl CoA <=> H2O + Pent-2-enoyl-CoA  (cytosol)
   Genes: k141_76_44

93. R hydroxy acyl CoA thioesterase  C50 (RHACOAE50)
   3 Hydroxpypentoyl CoA + H2O => 3 Hydroxypentanoic acid + Coenzyme A + H+  (cytosol)
   Genes: k141_25_62

94. R 3 Hydroxyacid Acyl CoA Synthetase  Acetylthio C40 (ACSPHACT40)
   3 Hydroxy 4 acetylthiobutanoic acid + ATP + Coenzyme A => 3 Hydroxy 4 acetylthiobutanyl CoA + AMP + Diphosphate  (cytosol)
   Genes: k141_113_182 or k141_453_340

95. 3 hydroxyacyl Coa dehydratase   3R  3 hydroxy 4 acetylthiobutanoyl CoA (RECOAH20)
   3 Hydroxy 4 acetylthiobutanyl CoA <=> 4 acetylthiobut 2 enoyl CoA + H2O  (cytosol)
   Genes: k141_76_44

96. R hydroxy acetylthio acyl CoA thioesterase  Acetylthio C40 (RHACOAET40)
   3 Hydroxy 4 acetylthiobutanyl CoA + H2O => 3 Hydroxy 4 acetylthiobutanoic acid + Coenzyme A + H+  (cytosol)
   Genes: k141_25_62